One carbon pool by folate - Helicobacter pylori F16
KEGG pathway hef00670
Organism: Helicobacter pylori F16 (Prokaryotes > Bacteria > Campylobacterota > Helicobacter)
Projected from a reference pathway through KEGG orthologs, so not all of it need apply to this organism.
Class: Metabolism > Metabolism of cofactors and vitamins

C1-unit interconversion, prokaryotes (module M00140, partly present):
Step 1: Tetrahydrofolate <=> 5,10-Methylenetetrahydrofolate. 5,10-Methylenetetrahydrofolate + Glycine + H2O <=> Tetrahydrofolate + L-Serine (R00945, EC 2.1.2.1). Catalysed by glycine hydroxymethyltransferase: glyA (HPF16_0191).
Step 2: 5,10-Methylenetetrahydrofolate <=> 5,10-Methenyltetrahydrofolate. 5,10-Methylenetetrahydrofolate + NADP+ <=> 5,10-Methenyltetrahydrofolate + NADPH (R01220, EC 1.5.1.5). Catalysed by methylenetetrahydrofolate dehydrogenase (NADP+) / methenyltetrahydrofolate cyclohydrolase: folD (HPF16_0782).
Step 3: 5,10-Methenyltetrahydrofolate <=> 10-Formyltetrahydrofolate. 5,10-Methenyltetrahydrofolate + H2O <=> 10-Formyltetrahydrofolate + H+ (R01655, EC 3.5.4.9). Catalysed by methylenetetrahydrofolate dehydrogenase (NADP+) / methenyltetrahydrofolate cyclohydrolase: folD.
Step 4: 10-Formyltetrahydrofolate <=> Tetrahydrofolate. Reaction R00943. No gene is listed for this step.

Further reactions:
- 5,10-Methylenetetrahydrofolate <=> Tetrahydrofolate. 5,10-Methylenetetrahydrofolate + dUMP + NADPH + H+ <=> Tetrahydrofolate + dTMP + NADP+ (R06613, EC 2.1.1.148). Catalysed by thymidylate synthase (FAD): thyX (HPF16_1427).
- Folinic acid => 5,10-Methenyltetrahydrofolate. ATP + Folinic acid + H+ <=> ADP + Orthophosphate + 5,10-Methenyltetrahydrofolate (R02301, EC 6.3.3.2). Catalysed by 5-formyltetrahydrofolate cyclo-ligase: HPF16_0600.
- 10-Formyltetrahydrofolate => Tetrahydrofolate. 10-Formyltetrahydrofolate + H2O <=> Formate + Tetrahydrofolate (R00944, EC 3.5.1.10). Catalysed by formyltetrahydrofolate deformylase: purU (HPF16_1329).
- 10-Formyltetrahydrofolate => Tetrahydrofolate. L-Methionyl-tRNA + 10-Formyltetrahydrofolate <=> Tetrahydrofolate + N-Formylmethionyl-tRNA (R03940, EC 2.1.2.9). Catalysed by methionyl-tRNA formyltransferase: fmt (HPF16_1083).
